Neisseria meningitidis MC58 SEED model (ModelSEED/ProjectNotebooks): Branched-Chain Amino Acid Biosynthesis
Organism: Neisseria meningitidis MC58
13 reactions and 10 genes.

1. 3-Isopropylmalate:NAD+ oxidoreductase (rxn03062), EC 1.1.1.85
   NAD + 3-Isopropylmalate ⇌ NADH + H+ + 2-isopropyl-3-oxosuccinate  (cytosol)
   Genes: peg.999

2. (R)-2,3-Dihydroxy-3-methylpentanoate:NADP+ oxidoreductase (rxn03435), EC 1.1.1.86
   NADP + 2,3-Dihydroxy-3-methylvalerate ⇌ NADPH + H+ + (R)-3-Hydroxy-3-methyl-2-oxopentanoate  (cytosol)
   Genes: peg.1514

3. (S)-2-Aceto-2-hydroxybutanoate:NADP+ oxidoreductase (isomerizing) (rxn03436), EC 1.1.1.86
   2-Aceto-2-hydroxybutanoate ⇌ (R)-3-Hydroxy-3-methyl-2-oxopentanoate  (cytosol)
   Genes: peg.1514

4. 2-Acetolactate methylmutase (rxn02187), EC 5.4.99.3
   ALCTT ⇌ 2-Oxo-3-hydroxyisovalerate  (cytosol)
   Genes: peg.1514

5. (R)-2,3-Dihydroxy-3-methylbutanoate:NADP+ oxidoreductase (rxn03068), EC 1.1.1.86
   NADP + 2,3-Dihydroxy-isovalerate ⇌ NADPH + H+ + 2-Oxo-3-hydroxyisovalerate  (cytosol)
   Genes: peg.1514

6. L-threonine ammonia-lyase (rxn00737), EC 4.3.1.19
   L-Threonine → NH3 + 2-Oxobutyrate  (cytosol)
   Genes: peg.853

7. (S)-2-Aceto-2-hydroxybutanoate pyruvate-lyase (carboxylating) (rxn03194), EC 2.2.1.6
   2-Oxobutyrate + 2-Hydroxyethyl-ThPP ⇌ TPP + 2-Aceto-2-hydroxybutanoate  (cytosol)
   Genes: peg.1516 and peg.1517

8. 2-Acetolactate pyruvate-lyase (carboxylating) (rxn02185), EC 2.2.1.6
   TPP + ALCTT ⇌ Pyruvate + 2-Hydroxyethyl-ThPP  (cytosol)
   Genes: peg.1516 and peg.1517

9. 3-Isopropylmalate hydro-lyase (rxn02811), EC 4.2.1.33
   3-Isopropylmalate ⇌ H2O + 2-Isopropylmaleate  (cytosol)
   Genes: peg.1002 and peg.1004

10. 2-Isopropylmalate hydro-lyase (rxn02789), EC 4.2.1.33
   2-Isopropylmalate ⇌ H2O + 2-Isopropylmaleate  (cytosol)
   Genes: peg.1002 and peg.1004

11. 2,3-Dihydroxy-3-methylbutanoate hydro-lyase (rxn00898), EC 4.2.1.9
   2,3-Dihydroxy-isovalerate → H2O + 3-Methyl-2-oxobutanoate  (cytosol)
   Genes: peg.1112 or peg.1148

12. 3-Carboxy-3-hydroxy-4-methylpentanoate 3-methyl-2-oxobutanoate-lyase (rxn00902), EC 2.3.3.13
   H2O + Acetyl-CoA + 3-Methyl-2-oxobutanoate → CoA + H+ + 2-Isopropylmalate  (cytosol)
   Genes: peg.1037

13. (R)-2,3-Dihydroxy-3-methylpentanoate hydro-lyase (rxn03437), EC 4.2.1.9
   2,3-Dihydroxy-3-methylvalerate → H2O + 3MOP  (cytosol)
   Genes: peg.1112 or peg.1148

Genes: peg.1516, peg.1517, peg.1002, peg.1004, peg.999, peg.1037, peg.1514, peg.853, peg.1112, peg.1148